425254.0 (lanl/friendlyNets): Peptidoglycan biosynthesis
Organism: Cellulosilyticum ruminicola
7 reactions and 7 genes.
The model file names no subsystems; reactions are grouped by the subsystem or pathway that their identifiers have in BiGG, VMH, KEGG or MetaCyc, so a group may be only a fragment of its pathway.

1. UDP-N-acetylmuramoyl-L-alanyl-D-glutamyl-L-lysine:alanyl-D-alanine (rxn03141_c0), EC 6.3.2.10
   Ala-Ala + UDP-N-acetylmuramoyl-L-alanyl-gamma-D-glutamyl-L-lysine + ATP -> ADP + Phosphate + H+ + UDPMurAc(oyl-L-Ala-D-gamma-Glu-L-Lys-D-Ala-D-Ala)  (cytosol)
   Genes: WP_054740587.1

2. UDPMurAc(oyl-L-Ala-D-gamma-Glu-L-Lys-D-Ala-D-Ala):undecaprenyl-phosphate phospho-N-acetylmuramoyl-pentapeptide-transferase (rxn03903_c0), EC 2.7.8.13
   Undecaprenylphosphate + UDPMurAc(oyl-L-Ala-D-gamma-Glu-L-Lys-D-Ala-D-Ala) <-> MurAc(oyl-L-Ala-D-gamma-Glu-L-Lys-D-Ala-D-Ala)-diphospho- undecaprenol + UMP  (cytosol)
   Genes: WP_054740586.1

3. UDP-N-acetylmuramoyl-L-alanyl-gamma-D-glutamyl-meso-2,6-diaminopimeloyl-D-alanyl-D-alanine:undecaprenyl-phosphate phospho-N-acetylmuramoyl-pentapeptide-transferase (rxn03904_c0), EC 2.7.8.13
   UDP-N-acetylmuramoyl-L-alanyl-D-glutamyl-6-carboxy-L-lysyl-D-alanyl- D-alanine + Undecaprenylphosphate <-> UMP + Undecaprenyl-diphospho-N-acetylmuramoyl-L-alanyl-D-glutamyl-meso-2-6-diaminopimeloyl-D-alanyl-D-alanine  (cytosol)
   Genes: WP_054740586.1

4. UDP-N-acetyl-D-glucosamine:undecaprenyl-diphospho-N-acetylmuramoyl-L-alanyl-gamma-D-glutamyl-meso-2,6-diaminopimeloyl-D-alanyl-D-alanine 4-beta-N-acetylglucosaminlytransferase (rxn03408_c0), EC 2.4.1.227
   UDP-N-acetylglucosamine + Undecaprenyl-diphospho-N-acetylmuramoyl-L-alanyl-D-glutamyl-meso-2-6-diaminopimeloyl-D-alanyl-D-alanine <-> UDP + Undecaprenyl-diphospho-N-acetylmuramoyl--N-acetylglucosamine-L-ala-D-glu-meso-2-6-diaminopimeloyl-D-ala-D-ala  (cytosol)
   Genes: WP_054742730.1

5. UDP-N-acetyl-D-glucosamine:N-acetyl-alpha-D-muramyl(oyl-L-Ala-gamma-D-Glu-L-Lys-D-Ala-D-Ala)-diphosphoundecaprenol 4-beta-N-acetylglucosaminlytransferase (rxn03933_c0), EC 2.4.1.227
   UDP-N-acetylglucosamine + MurAc(oyl-L-Ala-D-gamma-Glu-L-Lys-D-Ala-D-Ala)-diphospho- undecaprenol <-> UDP + Undecaprenyl-diphospho-N-acetylmuramoyl-(N-acetylglucosamine)-L-alanyl-gamma-D-glutamyl-L-lysyl-D-alanyl-D-alanine  (cytosol)
   Genes: WP_054742730.1

6. Undecaprenyl-diphospho-N-acetylmuramoyl-(N-acetylglucosamine)-L-alanyl-gamma-D-glutamyl-L-lysyl-D-alanyl-D-alanine:ammonia ligase (ADP-forming) (rxn03407_c0), EC 6.3.5.-
   Undecaprenyl-diphospho-N-acetylmuramoyl-(N-acetylglucosamine)-L-alanyl-gamma-D-glutamyl-L-lysyl-D-alanyl-D-alanine + ATP + NH3 -> Undecaprenyl-diphospho-N-acetylmuramoyl-(N-acetylglucosamine)-L-alanyl-D-isoglutaminyl-L-lysyl-D-alanyl-D-alanine + ADP + Phosphate + H+  (cytosol)
   Genes: WP_054739399.1

7. Undecaprenyl-diphosphate phosphohydrolase (rxn03901_c0), EC 3.6.1.27
   H2O + Bactoprenyl diphosphate -> Phosphate + 2 H+ + Undecaprenylphosphate  (cytosol)
   Genes: WP_054743479.1 or WP_157047620.1 or WP_172674762.1

Genes: WP_054742730.1, WP_054740586.1, WP_054739399.1, WP_054740587.1, WP_054743479.1, WP_157047620.1, WP_172674762.1